Reactions with no subsystem in an organism or community that the file does not name (part 57 of 106)
Subsystem of modelKMX_SOD (edkerk/pcSecYeastSpecies), a genome-scale metabolic model of an organism or community that the file does not name. It holds 17127 reactions and 738 genes.

12751. Biding of KLMA_30152-SRPC-SRC to the translocator SEC61C alternative SRCPC and SRC dissociation
   2 H2O + 2 GTP + KLMA 30152 translocate 2 -> H+ + 2 phosphate + 2 GDP + KLMA 30152 translocate 3  (cytoplasm)

12752. KLMA_30154 folding into c
   KLMA 30154 peptide -> KLMA 30154 folding  (cytoplasm)

12753. KLMA_30154 Misfolding
   KLMA 30154 folding -> KLMA 30154 misfolding  (cytoplasm)

12754. KLMA_30154 Misfolding
   KLMA 30154 misfolding -> KLMA 30154 subunit  (cytoplasm)

12755. r_KLMA_30154_subunit_degradation
   868 ATP + 868 H2O + KLMA 30154 subunit -> 868 H+ + 868 ADP + 868 phosphate + 32 L-glycine + 43 L-serine + 57 L-glutamate + 16 L-glutamine + 42 L-aspartate + 40 L-alanine + 45 L-asparagine + 43 L-arginine + 32 L-threonine + 5 L-cysteine + 10 L-tryptophan + 16 L-methionine + 61 L-leucine + 39 L-valine + 37 L-isoleucine + 32 L-lysine + 32 L-proline + 22 L-histidine + 35 L-phenylalanine + 30 L-tyrosine  (cytoplasm)

12756. KLMA_30155_Post_translation_PSTA_sec_RAC_complex
   KLMA 30155 peptide -> KLMA 30155 translocate 1  (cytoplasm)

12757. KLMA_30155_Post_translation_PSTA_sec_Ssa1_Ydj1_Snl1_complex
   ATP + H2O + KLMA 30155 translocate 1 -> H+ + ADP + phosphate + KLMA 30155 translocate 2  (cytoplasm)

12758. KLMA_30155_Post_translation_PSTA_sec_SEC61SEC63C_complex
   KLMA 30155 translocate 2 -> KLMA 30155 translocate 3  (cytoplasm)

12759. KLMA_30158 signal peptide recognition
   KLMA 30158 peptide -> KLMA 30158 translocate 1  (cytoplasm)

12760. KLMA_30158 signal peptide recognition
   KLMA 30158 translocate 1 -> KLMA 30158 translocate 2  (cytoplasm)

12761. Biding of KLMA_30158-SRPC-SRC to the translocator SEC61C SRCPC and SRC dissociation
   2 H2O + 2 GTP + KLMA 30158 translocate 2 -> H+ + 2 phosphate + 2 GDP + KLMA 30158 translocate 3  (cytoplasm)

12762. Biding of KLMA_30158-SRPC-SRC to the translocator SEC61C alternative SRCPC and SRC dissociation
   2 H2O + 2 GTP + KLMA 30158 translocate 2 -> H+ + 2 phosphate + 2 GDP + KLMA 30158 translocate 3  (cytoplasm)

12763. KLMA_30164 signal peptide recognition
   KLMA 30164 peptide -> KLMA 30164 translocate 1  (cytoplasm)

12764. KLMA_30164 signal peptide recognition
   KLMA 30164 translocate 1 -> KLMA 30164 translocate 2  (cytoplasm)

12765. Biding of KLMA_30164-SRPC-SRC to the translocator SEC61C SRCPC and SRC dissociation
   2 H2O + 2 GTP + KLMA 30164 translocate 2 -> H+ + 2 phosphate + 2 GDP + KLMA 30164 translocate 3  (cytoplasm)

12766. Biding of KLMA_30164-SRPC-SRC to the translocator SEC61C alternative SRCPC and SRC dissociation
   2 H2O + 2 GTP + KLMA 30164 translocate 2 -> H+ + 2 phosphate + 2 GDP + KLMA 30164 translocate 3  (cytoplasm)

12767. KLMA_30168 folding into c
   KLMA 30168 peptide -> KLMA 30168 folding  (cytoplasm)

12768. KLMA_30168 Misfolding
   KLMA 30168 folding -> KLMA 30168 misfolding  (cytoplasm)

12769. KLMA_30168 Misfolding
   KLMA 30168 misfolding -> KLMA 30168 subunit  (cytoplasm)

12770. r_KLMA_30168_subunit_degradation
   442 ATP + 442 H2O + KLMA 30168 subunit -> 442 H+ + 442 ADP + 442 phosphate + 14 L-glycine + 25 L-serine + 26 L-glutamate + 9 L-glutamine + 23 L-aspartate + 33 L-alanine + 19 L-asparagine + 9 L-arginine + 20 L-threonine + 7 L-cysteine + L-tryptophan + 10 L-methionine + 25 L-leucine + 23 L-valine + 23 L-isoleucine + 28 L-lysine + 8 L-proline + 9 L-histidine + 22 L-phenylalanine + 7 L-tyrosine  (cytoplasm)

12771. KLMA_30194_Post_translation_PSTA_sec_RAC_complex
   KLMA 30194 peptide -> KLMA 30194 translocate 1  (cytoplasm)

12772. KLMA_30194_Post_translation_PSTA_sec_Ssa1_Ydj1_Snl1_complex
   ATP + H2O + KLMA 30194 translocate 1 -> H+ + ADP + phosphate + KLMA 30194 translocate 2  (cytoplasm)

12773. KLMA_30194_Post_translation_PSTA_sec_SEC61SEC63C_complex
   KLMA 30194 translocate 2 -> KLMA 30194 translocate 3  (cytoplasm)

12774. KLMA_30199 folding into c
   KLMA 30199 peptide -> KLMA 30199 folding  (cytoplasm)

12775. KLMA_30199 Misfolding
   KLMA 30199 folding -> KLMA 30199 misfolding  (cytoplasm)

12776. KLMA_30199 Misfolding
   KLMA 30199 misfolding -> KLMA 30199 subunit  (cytoplasm)

12777. r_KLMA_30199_subunit_degradation
   526 ATP + 526 H2O + KLMA 30199 subunit -> 526 H+ + 526 ADP + 526 phosphate + 15 L-glycine + 21 L-serine + 45 L-glutamate + 8 L-glutamine + 22 L-aspartate + 40 L-alanine + 21 L-asparagine + 16 L-arginine + 16 L-threonine + 3 L-cysteine + 6 L-tryptophan + 13 L-methionine + 35 L-leucine + 21 L-valine + 25 L-isoleucine + 36 L-lysine + 12 L-proline + 11 L-histidine + 29 L-phenylalanine + 11 L-tyrosine  (cytoplasm)

12778. KLMA_30203 folding into c
   KLMA 30203 peptide -> KLMA 30203 folding  (cytoplasm)

12779. KLMA_30203 Misfolding
   KLMA 30203 folding -> KLMA 30203 misfolding  (cytoplasm)

12780. KLMA_30203 Misfolding
   KLMA 30203 misfolding -> KLMA 30203 subunit  (cytoplasm)

12781. r_KLMA_30203_subunit_degradation
   669 ATP + 669 H2O + KLMA 30203 subunit -> 669 H+ + 669 ADP + 669 phosphate + 23 L-glycine + 31 L-serine + 30 L-glutamate + 27 L-glutamine + 31 L-aspartate + 24 L-alanine + 24 L-asparagine + 22 L-arginine + 33 L-threonine + 8 L-cysteine + 7 L-tryptophan + 14 L-methionine + 55 L-leucine + 30 L-valine + 25 L-isoleucine + 39 L-lysine + 25 L-proline + 11 L-histidine + 28 L-phenylalanine + 29 L-tyrosine  (cytoplasm)

12782. KLMA_30204 signal peptide recognition
   KLMA 30204 peptide -> KLMA 30204 translocate 1  (cytoplasm)

12783. KLMA_30204 signal peptide recognition
   KLMA 30204 translocate 1 -> KLMA 30204 translocate 2  (cytoplasm)

12784. Biding of KLMA_30204-SRPC-SRC to the translocator SEC61C SRCPC and SRC dissociation
   2 H2O + 2 GTP + KLMA 30204 translocate 2 -> H+ + 2 phosphate + 2 GDP + KLMA 30204 translocate 3  (cytoplasm)

12785. Biding of KLMA_30204-SRPC-SRC to the translocator SEC61C alternative SRCPC and SRC dissociation
   2 H2O + 2 GTP + KLMA 30204 translocate 2 -> H+ + 2 phosphate + 2 GDP + KLMA 30204 translocate 3  (cytoplasm)

12786. KLMA_30208_Post_translation_PSTA_sec_RAC_complex
   KLMA 30208 peptide -> KLMA 30208 translocate 1  (cytoplasm)

12787. KLMA_30208_Post_translation_PSTA_sec_Ssa1_Ydj1_Snl1_complex
   ATP + H2O + KLMA 30208 translocate 1 -> H+ + ADP + phosphate + KLMA 30208 translocate 2  (cytoplasm)

12788. KLMA_30208_Post_translation_PSTA_sec_SEC61SEC63C_complex
   KLMA 30208 translocate 2 -> KLMA 30208 translocate 3  (cytoplasm)

12789. KLMA_30211 folding into c
   KLMA 30211 peptide -> KLMA 30211 folding  (cytoplasm)

12790. KLMA_30211 Misfolding
   KLMA 30211 folding -> KLMA 30211 misfolding  (cytoplasm)

12791. KLMA_30211 Misfolding
   KLMA 30211 misfolding -> KLMA 30211 subunit  (cytoplasm)

12792. r_KLMA_30211_subunit_degradation
   516 ATP + 516 H2O + KLMA 30211 subunit -> 516 H+ + 516 ADP + 516 phosphate + 27 L-glycine + 20 L-serine + 31 L-glutamate + 18 L-glutamine + 22 L-aspartate + 31 L-alanine + 18 L-asparagine + 9 L-arginine + 14 L-threonine + 3 L-cysteine + L-tryptophan + 9 L-methionine + 38 L-leucine + 31 L-valine + 21 L-isoleucine + 43 L-lysine + 26 L-proline + 6 L-histidine + 16 L-phenylalanine + 14 L-tyrosine  (cytoplasm)

12793. KLMA_30221 signal peptide recognition
   KLMA 30221 peptide -> KLMA 30221 translocate 1  (cytoplasm)

12794. KLMA_30221 signal peptide recognition
   KLMA 30221 translocate 1 -> KLMA 30221 translocate 2  (cytoplasm)

12795. Biding of KLMA_30221-SRPC-SRC to the translocator SEC61C SRCPC and SRC dissociation
   2 H2O + 2 GTP + KLMA 30221 translocate 2 -> H+ + 2 phosphate + 2 GDP + KLMA 30221 translocate 3  (cytoplasm)

12796. Biding of KLMA_30221-SRPC-SRC to the translocator SEC61C alternative SRCPC and SRC dissociation
   2 H2O + 2 GTP + KLMA 30221 translocate 2 -> H+ + 2 phosphate + 2 GDP + KLMA 30221 translocate 3  (cytoplasm)

12797. KLMA_30225 folding into c
   KLMA 30225 peptide -> KLMA 30225 folding  (cytoplasm)

12798. KLMA_30225 Misfolding
   KLMA 30225 folding -> KLMA 30225 misfolding  (cytoplasm)

12799. KLMA_30225 Misfolding
   KLMA 30225 misfolding -> KLMA 30225 subunit  (cytoplasm)

12800. r_KLMA_30225_subunit_degradation
   442 ATP + 442 H2O + KLMA 30225 subunit -> 442 H+ + 442 ADP + 442 phosphate + 20 L-glycine + 22 L-serine + 26 L-glutamate + 13 L-glutamine + 15 L-aspartate + 22 L-alanine + 14 L-asparagine + 15 L-arginine + 19 L-threonine + 5 L-cysteine + 3 L-tryptophan + 15 L-methionine + 26 L-leucine + 21 L-valine + 23 L-isoleucine + 23 L-lysine + 20 L-proline + 9 L-histidine + 21 L-phenylalanine + 9 L-tyrosine  (cytoplasm)

12801. KLMA_30227 folding into c
   KLMA 30227 peptide -> KLMA 30227 folding  (cytoplasm)

12802. KLMA_30227 Misfolding
   KLMA 30227 folding -> KLMA 30227 misfolding  (cytoplasm)

12803. KLMA_30227 Misfolding
   KLMA 30227 misfolding -> KLMA 30227 subunit  (cytoplasm)

12804. r_KLMA_30227_subunit_degradation
   2502 ATP + 2502 H2O + KLMA 30227 subunit -> 2502 H+ + 2502 ADP + 2502 phosphate + 92 L-glycine + 218 L-serine + 92 L-glutamate + 73 L-glutamine + 127 L-aspartate + 93 L-alanine + 151 L-asparagine + 78 L-arginine + 132 L-threonine + 16 L-cysteine + 12 L-tryptophan + 41 L-methionine + 207 L-leucine + 104 L-valine + 119 L-isoleucine + 129 L-lysine + 80 L-proline + 53 L-histidine + 66 L-phenylalanine + 43 L-tyrosine  (cytoplasm)

12805. KLMA_30233 signal peptide recognition
   KLMA 30233 peptide -> KLMA 30233 translocate 1  (cytoplasm)

12806. KLMA_30233 signal peptide recognition
   KLMA 30233 translocate 1 -> KLMA 30233 translocate 2  (cytoplasm)

12807. Biding of KLMA_30233-SRPC-SRC to the translocator SEC61C SRCPC and SRC dissociation
   2 H2O + 2 GTP + KLMA 30233 translocate 2 -> H+ + 2 phosphate + 2 GDP + KLMA 30233 translocate 3  (cytoplasm)

12808. Biding of KLMA_30233-SRPC-SRC to the translocator SEC61C alternative SRCPC and SRC dissociation
   2 H2O + 2 GTP + KLMA 30233 translocate 2 -> H+ + 2 phosphate + 2 GDP + KLMA 30233 translocate 3  (cytoplasm)

12809. KLMA_30234 signal peptide recognition
   KLMA 30234 peptide -> KLMA 30234 translocate 1  (cytoplasm)

12810. KLMA_30234 signal peptide recognition
   KLMA 30234 translocate 1 -> KLMA 30234 translocate 2  (cytoplasm)

12811. Biding of KLMA_30234-SRPC-SRC to the translocator SEC61C SRCPC and SRC dissociation
   2 H2O + 2 GTP + KLMA 30234 translocate 2 -> H+ + 2 phosphate + 2 GDP + KLMA 30234 translocate 3  (cytoplasm)

12812. Biding of KLMA_30234-SRPC-SRC to the translocator SEC61C alternative SRCPC and SRC dissociation
   2 H2O + 2 GTP + KLMA 30234 translocate 2 -> H+ + 2 phosphate + 2 GDP + KLMA 30234 translocate 3  (cytoplasm)

12813. KLMA_30247 signal peptide recognition
   KLMA 30247 peptide -> KLMA 30247 translocate 1  (cytoplasm)

12814. KLMA_30247 signal peptide recognition
   KLMA 30247 translocate 1 -> KLMA 30247 translocate 2  (cytoplasm)

12815. Biding of KLMA_30247-SRPC-SRC to the translocator SEC61C SRCPC and SRC dissociation
   2 H2O + 2 GTP + KLMA 30247 translocate 2 -> H+ + 2 phosphate + 2 GDP + KLMA 30247 translocate 3  (cytoplasm)

12816. Biding of KLMA_30247-SRPC-SRC to the translocator SEC61C alternative SRCPC and SRC dissociation
   2 H2O + 2 GTP + KLMA 30247 translocate 2 -> H+ + 2 phosphate + 2 GDP + KLMA 30247 translocate 3  (cytoplasm)

12817. KLMA_30250 folding into c
   KLMA 30250 peptide -> KLMA 30250 folding  (cytoplasm)

12818. KLMA_30250 Misfolding
   KLMA 30250 folding -> KLMA 30250 misfolding  (cytoplasm)

12819. KLMA_30250 Misfolding
   KLMA 30250 misfolding -> KLMA 30250 subunit  (cytoplasm)

12820. r_KLMA_30250_subunit_degradation
   799 ATP + 799 H2O + KLMA 30250 subunit -> 799 H+ + 799 ADP + 799 phosphate + 46 L-glycine + 54 L-serine + 43 L-glutamate + 36 L-glutamine + 30 L-aspartate + 31 L-alanine + 26 L-asparagine + 28 L-arginine + 39 L-threonine + 6 L-cysteine + 3 L-tryptophan + 11 L-methionine + 70 L-leucine + 47 L-valine + 39 L-isoleucine + 35 L-lysine + 26 L-proline + 12 L-histidine + 21 L-phenylalanine + 13 L-tyrosine  (cytoplasm)

12821. KLMA_30254 folding into c
   KLMA 30254 peptide -> KLMA 30254 folding  (cytoplasm)

12822. KLMA_30254 Misfolding
   KLMA 30254 folding -> KLMA 30254 misfolding  (cytoplasm)

12823. KLMA_30254 Misfolding
   KLMA 30254 misfolding -> KLMA 30254 subunit  (cytoplasm)

12824. r_KLMA_30254_subunit_degradation
   911 ATP + 911 H2O + KLMA 30254 subunit -> 911 H+ + 911 ADP + 911 phosphate + 52 L-glycine + 68 L-serine + 45 L-glutamate + 29 L-glutamine + 65 L-aspartate + 76 L-alanine + 35 L-asparagine + 22 L-arginine + 42 L-threonine + L-cysteine + 6 L-tryptophan + 15 L-methionine + 46 L-leucine + 39 L-valine + 34 L-isoleucine + 39 L-lysine + 51 L-proline + 19 L-histidine + 13 L-phenylalanine + 5 L-tyrosine  (cytoplasm)

12825. KLMA_30267 signal peptide recognition
   KLMA 30267 peptide -> KLMA 30267 translocate 1  (cytoplasm)

12826. KLMA_30267 signal peptide recognition
   KLMA 30267 translocate 1 -> KLMA 30267 translocate 2  (cytoplasm)

12827. Biding of KLMA_30267-SRPC-SRC to the translocator SEC61C SRCPC and SRC dissociation
   2 H2O + 2 GTP + KLMA 30267 translocate 2 -> H+ + 2 phosphate + 2 GDP + KLMA 30267 translocate 3  (cytoplasm)

12828. Biding of KLMA_30267-SRPC-SRC to the translocator SEC61C alternative SRCPC and SRC dissociation
   2 H2O + 2 GTP + KLMA 30267 translocate 2 -> H+ + 2 phosphate + 2 GDP + KLMA 30267 translocate 3  (cytoplasm)

12829. KLMA_30269 signal peptide recognition
   KLMA 30269 peptide -> KLMA 30269 translocate 1  (cytoplasm)

12830. KLMA_30269 signal peptide recognition
   KLMA 30269 translocate 1 -> KLMA 30269 translocate 2  (cytoplasm)

12831. Biding of KLMA_30269-SRPC-SRC to the translocator SEC61C SRCPC and SRC dissociation
   2 H2O + 2 GTP + KLMA 30269 translocate 2 -> H+ + 2 phosphate + 2 GDP + KLMA 30269 translocate 3  (cytoplasm)

12832. Biding of KLMA_30269-SRPC-SRC to the translocator SEC61C alternative SRCPC and SRC dissociation
   2 H2O + 2 GTP + KLMA 30269 translocate 2 -> H+ + 2 phosphate + 2 GDP + KLMA 30269 translocate 3  (cytoplasm)

12833. KLMA_30274 signal peptide recognition
   KLMA 30274 peptide -> KLMA 30274 translocate 1  (cytoplasm)

12834. KLMA_30274 signal peptide recognition
   KLMA 30274 translocate 1 -> KLMA 30274 translocate 2  (cytoplasm)

12835. Biding of KLMA_30274-SRPC-SRC to the translocator SEC61C SRCPC and SRC dissociation
   2 H2O + 2 GTP + KLMA 30274 translocate 2 -> H+ + 2 phosphate + 2 GDP + KLMA 30274 translocate 3  (cytoplasm)

12836. Biding of KLMA_30274-SRPC-SRC to the translocator SEC61C alternative SRCPC and SRC dissociation
   2 H2O + 2 GTP + KLMA 30274 translocate 2 -> H+ + 2 phosphate + 2 GDP + KLMA 30274 translocate 3  (cytoplasm)

12837. KLMA_30275 folding into c
   KLMA 30275 peptide -> KLMA 30275 folding  (cytoplasm)

12838. KLMA_30275 Misfolding
   KLMA 30275 folding -> KLMA 30275 misfolding  (cytoplasm)

12839. KLMA_30275 Misfolding
   KLMA 30275 misfolding -> KLMA 30275 subunit  (cytoplasm)

12840. r_KLMA_30275_subunit_degradation
   508 ATP + 508 H2O + KLMA 30275 subunit -> 508 H+ + 508 ADP + 508 phosphate + 29 L-glycine + 24 L-serine + 22 L-glutamate + 10 L-glutamine + 25 L-aspartate + 31 L-alanine + 17 L-asparagine + 13 L-arginine + 26 L-threonine + 8 L-cysteine + 3 L-tryptophan + 12 L-methionine + 36 L-leucine + 22 L-valine + 26 L-isoleucine + 27 L-lysine + 17 L-proline + 16 L-histidine + 13 L-phenylalanine + 15 L-tyrosine  (cytoplasm)

12841. KLMA_30276 signal peptide recognition
   KLMA 30276 peptide -> KLMA 30276 translocate 1  (cytoplasm)

12842. KLMA_30276 signal peptide recognition
   KLMA 30276 translocate 1 -> KLMA 30276 translocate 2  (cytoplasm)

12843. Biding of KLMA_30276-SRPC-SRC to the translocator SEC61C SRCPC and SRC dissociation
   2 H2O + 2 GTP + KLMA 30276 translocate 2 -> H+ + 2 phosphate + 2 GDP + KLMA 30276 translocate 3  (cytoplasm)

12844. Biding of KLMA_30276-SRPC-SRC to the translocator SEC61C alternative SRCPC and SRC dissociation
   2 H2O + 2 GTP + KLMA 30276 translocate 2 -> H+ + 2 phosphate + 2 GDP + KLMA 30276 translocate 3  (cytoplasm)

12845. KLMA_30281 signal peptide recognition
   KLMA 30281 peptide -> KLMA 30281 translocate 1  (cytoplasm)

12846. KLMA_30281 signal peptide recognition
   KLMA 30281 translocate 1 -> KLMA 30281 translocate 2  (cytoplasm)

12847. Biding of KLMA_30281-SRPC-SRC to the translocator SEC61C SRCPC and SRC dissociation
   2 H2O + 2 GTP + KLMA 30281 translocate 2 -> H+ + 2 phosphate + 2 GDP + KLMA 30281 translocate 3  (cytoplasm)

12848. Biding of KLMA_30281-SRPC-SRC to the translocator SEC61C alternative SRCPC and SRC dissociation
   2 H2O + 2 GTP + KLMA 30281 translocate 2 -> H+ + 2 phosphate + 2 GDP + KLMA 30281 translocate 3  (cytoplasm)

12849. KLMA_30282 folding into c
   KLMA 30282 peptide -> KLMA 30282 folding  (cytoplasm)

12850. KLMA_30282 Misfolding
   KLMA 30282 folding -> KLMA 30282 misfolding  (cytoplasm)

12851. KLMA_30282 Misfolding
   KLMA 30282 misfolding -> KLMA 30282 subunit  (cytoplasm)

12852. r_KLMA_30282_subunit_degradation
   668 ATP + 668 H2O + KLMA 30282 subunit -> 668 H+ + 668 ADP + 668 phosphate + 25 L-glycine + 53 L-serine + 42 L-glutamate + 16 L-glutamine + 30 L-aspartate + 24 L-alanine + 27 L-asparagine + 24 L-arginine + 32 L-threonine + 8 L-cysteine + 4 L-tryptophan + 17 L-methionine + 45 L-leucine + 30 L-valine + 26 L-isoleucine + 39 L-lysine + 23 L-proline + 13 L-histidine + 21 L-phenylalanine + 16 L-tyrosine  (cytoplasm)

12853. KLMA_30295 folding into c
   KLMA 30295 peptide -> KLMA 30295 folding  (cytoplasm)

12854. KLMA_30295 Misfolding
   KLMA 30295 folding -> KLMA 30295 misfolding  (cytoplasm)

12855. KLMA_30295 Misfolding
   KLMA 30295 misfolding -> KLMA 30295 subunit  (cytoplasm)

12856. r_KLMA_30295_subunit_degradation
   638 ATP + 638 H2O + KLMA 30295 subunit -> 638 H+ + 638 ADP + 638 phosphate + 21 L-glycine + 35 L-serine + 38 L-glutamate + 16 L-glutamine + 26 L-aspartate + 23 L-alanine + 33 L-asparagine + 19 L-arginine + 28 L-threonine + 7 L-cysteine + 4 L-tryptophan + 14 L-methionine + 53 L-leucine + 25 L-valine + 35 L-isoleucine + 39 L-lysine + 23 L-proline + 13 L-histidine + 25 L-phenylalanine + 15 L-tyrosine  (cytoplasm)

12857. KLMA_30302 signal peptide recognition
   KLMA 30302 peptide -> KLMA 30302 translocate 1  (cytoplasm)

12858. KLMA_30302 signal peptide recognition
   KLMA 30302 translocate 1 -> KLMA 30302 translocate 2  (cytoplasm)

12859. Biding of KLMA_30302-SRPC-SRC to the translocator SEC61C SRCPC and SRC dissociation
   2 H2O + 2 GTP + KLMA 30302 translocate 2 -> H+ + 2 phosphate + 2 GDP + KLMA 30302 translocate 3  (cytoplasm)

12860. Biding of KLMA_30302-SRPC-SRC to the translocator SEC61C alternative SRCPC and SRC dissociation
   2 H2O + 2 GTP + KLMA 30302 translocate 2 -> H+ + 2 phosphate + 2 GDP + KLMA 30302 translocate 3  (cytoplasm)

12861. KLMA_30305 signal peptide recognition
   KLMA 30305 peptide -> KLMA 30305 translocate 1  (cytoplasm)

12862. KLMA_30305 signal peptide recognition
   KLMA 30305 translocate 1 -> KLMA 30305 translocate 2  (cytoplasm)

12863. Biding of KLMA_30305-SRPC-SRC to the translocator SEC61C SRCPC and SRC dissociation
   2 H2O + 2 GTP + KLMA 30305 translocate 2 -> H+ + 2 phosphate + 2 GDP + KLMA 30305 translocate 3  (cytoplasm)

12864. Biding of KLMA_30305-SRPC-SRC to the translocator SEC61C alternative SRCPC and SRC dissociation
   2 H2O + 2 GTP + KLMA 30305 translocate 2 -> H+ + 2 phosphate + 2 GDP + KLMA 30305 translocate 3  (cytoplasm)

12865. KLMA_30310_Post_translation_PSTA_sec_RAC_complex
   KLMA 30310 peptide -> KLMA 30310 translocate 1  (cytoplasm)

12866. KLMA_30310_Post_translation_PSTA_sec_Ssa1_Ydj1_Snl1_complex
   ATP + H2O + KLMA 30310 translocate 1 -> H+ + ADP + phosphate + KLMA 30310 translocate 2  (cytoplasm)

12867. KLMA_30310_Post_translation_PSTA_sec_SEC61SEC63C_complex
   KLMA 30310 translocate 2 -> KLMA 30310 translocate 3  (cytoplasm)

12868. KLMA_30314 folding into c
   KLMA 30314 peptide -> KLMA 30314 folding  (cytoplasm)

12869. KLMA_30314 Misfolding
   KLMA 30314 folding -> KLMA 30314 misfolding  (cytoplasm)

12870. KLMA_30314 Misfolding
   KLMA 30314 misfolding -> KLMA 30314 subunit  (cytoplasm)

12871. r_KLMA_30314_subunit_degradation
   2479 ATP + 2479 H2O + KLMA 30314 subunit -> 2479 H+ + 2479 ADP + 2479 phosphate + 66 L-glycine + 186 L-serine + 116 L-glutamate + 58 L-glutamine + 100 L-aspartate + 103 L-alanine + 102 L-asparagine + 84 L-arginine + 104 L-threonine + 25 L-cysteine + 15 L-tryptophan + 45 L-methionine + 224 L-leucine + 117 L-valine + 140 L-isoleucine + 138 L-lysine + 62 L-proline + 51 L-histidine + 103 L-phenylalanine + 69 L-tyrosine  (cytoplasm)

12872. KLMA_30327_Post_translation_PSTA_sec_RAC_complex
   KLMA 30327 peptide -> KLMA 30327 translocate 1  (cytoplasm)

12873. KLMA_30327_Post_translation_PSTA_sec_Ssa1_Ydj1_Snl1_complex
   ATP + H2O + KLMA 30327 translocate 1 -> H+ + ADP + phosphate + KLMA 30327 translocate 2  (cytoplasm)

12874. KLMA_30327_Post_translation_PSTA_sec_SEC61SEC63C_complex
   KLMA 30327 translocate 2 -> KLMA 30327 translocate 3  (cytoplasm)

12875. KLMA_30341 folding into c
   KLMA 30341 peptide -> KLMA 30341 folding  (cytoplasm)

12876. KLMA_30341 Misfolding
   KLMA 30341 folding -> KLMA 30341 misfolding  (cytoplasm)

12877. KLMA_30341 Misfolding
   KLMA 30341 misfolding -> KLMA 30341 subunit  (cytoplasm)

12878. r_KLMA_30341_subunit_degradation
   950 ATP + 950 H2O + KLMA 30341 subunit -> 950 H+ + 950 ADP + 950 phosphate + 42 L-glycine + 46 L-serine + 52 L-glutamate + 18 L-glutamine + 32 L-aspartate + 44 L-alanine + 32 L-asparagine + 28 L-arginine + 46 L-threonine + 17 L-cysteine + 19 L-tryptophan + 16 L-methionine + 67 L-leucine + 47 L-valine + 40 L-isoleucine + 50 L-lysine + 36 L-proline + 20 L-histidine + 37 L-phenylalanine + 43 L-tyrosine  (cytoplasm)

12879. KLMA_30348_Post_translation_PSTA_sec_RAC_complex
   KLMA 30348 peptide -> KLMA 30348 translocate 1  (cytoplasm)

12880. KLMA_30348_Post_translation_PSTA_sec_Ssa1_Ydj1_Snl1_complex
   ATP + H2O + KLMA 30348 translocate 1 -> H+ + ADP + phosphate + KLMA 30348 translocate 2  (cytoplasm)

12881. KLMA_30348_Post_translation_PSTA_sec_SEC61SEC63C_complex
   KLMA 30348 translocate 2 -> KLMA 30348 translocate 3  (cytoplasm)

12882. KLMA_30349 signal peptide recognition
   KLMA 30349 peptide -> KLMA 30349 translocate 1  (cytoplasm)

12883. KLMA_30349 signal peptide recognition
   KLMA 30349 translocate 1 -> KLMA 30349 translocate 2  (cytoplasm)

12884. Biding of KLMA_30349-SRPC-SRC to the translocator SEC61C SRCPC and SRC dissociation
   2 H2O + 2 GTP + KLMA 30349 translocate 2 -> H+ + 2 phosphate + 2 GDP + KLMA 30349 translocate 3  (cytoplasm)

12885. Biding of KLMA_30349-SRPC-SRC to the translocator SEC61C alternative SRCPC and SRC dissociation
   2 H2O + 2 GTP + KLMA 30349 translocate 2 -> H+ + 2 phosphate + 2 GDP + KLMA 30349 translocate 3  (cytoplasm)

12886. KLMA_30352_Post_translation_PSTA_sec_RAC_complex
   KLMA 30352 peptide -> KLMA 30352 translocate 1  (cytoplasm)

12887. KLMA_30352_Post_translation_PSTA_sec_Ssa1_Ydj1_Snl1_complex
   ATP + H2O + KLMA 30352 translocate 1 -> H+ + ADP + phosphate + KLMA 30352 translocate 2  (cytoplasm)

12888. KLMA_30352_Post_translation_PSTA_sec_SEC61SEC63C_complex
   KLMA 30352 translocate 2 -> KLMA 30352 translocate 3  (cytoplasm)

12889. KLMA_30357 signal peptide recognition
   KLMA 30357 peptide -> KLMA 30357 translocate 1  (cytoplasm)

12890. KLMA_30357 signal peptide recognition
   KLMA 30357 translocate 1 -> KLMA 30357 translocate 2  (cytoplasm)

12891. Biding of KLMA_30357-SRPC-SRC to the translocator SEC61C SRCPC and SRC dissociation
   2 H2O + 2 GTP + KLMA 30357 translocate 2 -> H+ + 2 phosphate + 2 GDP + KLMA 30357 translocate 3  (cytoplasm)

12892. Biding of KLMA_30357-SRPC-SRC to the translocator SEC61C alternative SRCPC and SRC dissociation
   2 H2O + 2 GTP + KLMA 30357 translocate 2 -> H+ + 2 phosphate + 2 GDP + KLMA 30357 translocate 3  (cytoplasm)

12893. KLMA_30365 folding into c
   KLMA 30365 peptide -> KLMA 30365 folding  (cytoplasm)

12894. KLMA_30365 Misfolding
   KLMA 30365 folding -> KLMA 30365 misfolding  (cytoplasm)

12895. KLMA_30365 Misfolding
   KLMA 30365 misfolding -> KLMA 30365 subunit  (cytoplasm)

12896. r_KLMA_30365_subunit_degradation
   445 ATP + 445 H2O + KLMA 30365 subunit -> 445 H+ + 445 ADP + 445 phosphate + 26 L-glycine + 24 L-serine + 26 L-glutamate + 8 L-glutamine + 24 L-aspartate + 25 L-alanine + 13 L-asparagine + 14 L-arginine + 12 L-threonine + 2 L-cysteine + 2 L-tryptophan + 5 L-methionine + 31 L-leucine + 23 L-valine + 25 L-isoleucine + 30 L-lysine + 19 L-proline + 4 L-histidine + 17 L-phenylalanine + 14 L-tyrosine  (cytoplasm)

12897. KLMA_30370 folding into c
   KLMA 30370 peptide -> KLMA 30370 folding  (cytoplasm)

12898. KLMA_30370 Misfolding
   KLMA 30370 folding -> KLMA 30370 misfolding  (cytoplasm)

12899. KLMA_30370 Misfolding
   KLMA 30370 misfolding -> KLMA 30370 subunit  (cytoplasm)

12900. r_KLMA_30370_subunit_degradation
   911 ATP + 911 H2O + KLMA 30370 subunit -> 911 H+ + 911 ADP + 911 phosphate + 43 L-glycine + 31 L-serine + 46 L-glutamate + 20 L-glutamine + 52 L-aspartate + 50 L-alanine + 39 L-asparagine + 44 L-arginine + 33 L-threonine + 6 L-cysteine + 9 L-tryptophan + 22 L-methionine + 62 L-leucine + 49 L-valine + 39 L-isoleucine + 42 L-lysine + 31 L-proline + 19 L-histidine + 35 L-phenylalanine + 30 L-tyrosine  (cytoplasm)

12901. KLMA_30378 signal peptide recognition
   KLMA 30378 peptide -> KLMA 30378 translocate 1  (cytoplasm)

12902. KLMA_30378 signal peptide recognition
   KLMA 30378 translocate 1 -> KLMA 30378 translocate 2  (cytoplasm)

12903. Biding of KLMA_30378-SRPC-SRC to the translocator SEC61C SRCPC and SRC dissociation
   2 H2O + 2 GTP + KLMA 30378 translocate 2 -> H+ + 2 phosphate + 2 GDP + KLMA 30378 translocate 3  (cytoplasm)

12904. Biding of KLMA_30378-SRPC-SRC to the translocator SEC61C alternative SRCPC and SRC dissociation
   2 H2O + 2 GTP + KLMA 30378 translocate 2 -> H+ + 2 phosphate + 2 GDP + KLMA 30378 translocate 3  (cytoplasm)

12905. KLMA_30398 folding into c
   KLMA 30398 peptide -> KLMA 30398 folding  (cytoplasm)

12906. KLMA_30398 Misfolding
   KLMA 30398 folding -> KLMA 30398 misfolding  (cytoplasm)

12907. KLMA_30398 Misfolding
   KLMA 30398 misfolding -> KLMA 30398 subunit  (cytoplasm)

12908. r_KLMA_30398_subunit_degradation
   322 ATP + 322 H2O + KLMA 30398 subunit -> 322 H+ + 322 ADP + 322 phosphate + 14 L-glycine + 17 L-serine + 16 L-glutamate + 4 L-glutamine + 22 L-aspartate + 21 L-alanine + 8 L-asparagine + 9 L-arginine + 23 L-threonine + 3 L-cysteine + 5 L-tryptophan + 3 L-methionine + 24 L-leucine + 25 L-valine + 9 L-isoleucine + 17 L-lysine + 11 L-proline + 4 L-histidine + 6 L-phenylalanine + 8 L-tyrosine  (cytoplasm)

12909. KLMA_30403 folding into c
   KLMA 30403 peptide -> KLMA 30403 folding  (cytoplasm)

12910. KLMA_30403 Misfolding
   KLMA 30403 folding -> KLMA 30403 misfolding  (cytoplasm)

12911. KLMA_30403 Misfolding
   KLMA 30403 misfolding -> KLMA 30403 subunit  (cytoplasm)

12912. r_KLMA_30403_subunit_degradation
   1121 ATP + 1121 H2O + KLMA 30403 subunit -> 1121 H+ + 1121 ADP + 1121 phosphate + 42 L-glycine + 61 L-serine + 61 L-glutamate + 27 L-glutamine + 64 L-aspartate + 66 L-alanine + 41 L-asparagine + 28 L-arginine + 65 L-threonine + 5 L-cysteine + 21 L-tryptophan + 20 L-methionine + 78 L-leucine + 59 L-valine + 38 L-isoleucine + 70 L-lysine + 30 L-proline + 15 L-histidine + 44 L-phenylalanine + 29 L-tyrosine  (cytoplasm)

12913. KLMA_30405 folding into c
   KLMA 30405 peptide -> KLMA 30405 folding  (cytoplasm)

12914. KLMA_30405 Misfolding
   KLMA 30405 folding -> KLMA 30405 misfolding  (cytoplasm)

12915. KLMA_30405 Misfolding
   KLMA 30405 misfolding -> KLMA 30405 subunit  (cytoplasm)

12916. r_KLMA_30405_subunit_degradation
   322 ATP + 322 H2O + KLMA 30405 subunit -> 322 H+ + 322 ADP + 322 phosphate + 13 L-glycine + 19 L-serine + 16 L-glutamate + 6 L-glutamine + 20 L-aspartate + 13 L-alanine + 14 L-asparagine + 10 L-arginine + 9 L-threonine + 4 L-cysteine + 3 L-tryptophan + 8 L-methionine + 17 L-leucine + 17 L-valine + 22 L-isoleucine + 25 L-lysine + 7 L-proline + 5 L-histidine + 12 L-phenylalanine + 9 L-tyrosine  (cytoplasm)

12917. KLMA_30412 signal peptide recognition
   KLMA 30412 peptide -> KLMA 30412 translocate 1  (cytoplasm)

12918. KLMA_30412 signal peptide recognition
   KLMA 30412 translocate 1 -> KLMA 30412 translocate 2  (cytoplasm)

12919. Biding of KLMA_30412-SRPC-SRC to the translocator SEC61C SRCPC and SRC dissociation
   2 H2O + 2 GTP + KLMA 30412 translocate 2 -> H+ + 2 phosphate + 2 GDP + KLMA 30412 translocate 3  (cytoplasm)

12920. Biding of KLMA_30412-SRPC-SRC to the translocator SEC61C alternative SRCPC and SRC dissociation
   2 H2O + 2 GTP + KLMA 30412 translocate 2 -> H+ + 2 phosphate + 2 GDP + KLMA 30412 translocate 3  (cytoplasm)

12921. KLMA_30418_Post_translation_PSTA_sec_RAC_complex
   KLMA 30418 peptide -> KLMA 30418 translocate 1  (cytoplasm)

12922. KLMA_30418_Post_translation_PSTA_sec_Ssa1_Ydj1_Snl1_complex
   ATP + H2O + KLMA 30418 translocate 1 -> H+ + ADP + phosphate + KLMA 30418 translocate 2  (cytoplasm)

12923. KLMA_30418_Post_translation_PSTA_sec_SEC61SEC63C_complex
   KLMA 30418 translocate 2 -> KLMA 30418 translocate 3  (cytoplasm)

12924. KLMA_30421_Post_translation_PSTA_sec_RAC_complex
   KLMA 30421 peptide -> KLMA 30421 translocate 1  (cytoplasm)

12925. KLMA_30421_Post_translation_PSTA_sec_Ssa1_Ydj1_Snl1_complex
   ATP + H2O + KLMA 30421 translocate 1 -> H+ + ADP + phosphate + KLMA 30421 translocate 2  (cytoplasm)

12926. KLMA_30421_Post_translation_PSTA_sec_SEC61SEC63C_complex
   KLMA 30421 translocate 2 -> KLMA 30421 translocate 3  (cytoplasm)

12927. KLMA_30426_Post_translation_PSTA_sec_RAC_complex
   KLMA 30426 peptide -> KLMA 30426 translocate 1  (cytoplasm)

12928. KLMA_30426_Post_translation_PSTA_sec_Ssa1_Ydj1_Snl1_complex
   ATP + H2O + KLMA 30426 translocate 1 -> H+ + ADP + phosphate + KLMA 30426 translocate 2  (cytoplasm)

12929. KLMA_30426_Post_translation_PSTA_sec_SEC61SEC63C_complex
   KLMA 30426 translocate 2 -> KLMA 30426 translocate 3  (cytoplasm)

12930. KLMA_30430 signal peptide recognition
   KLMA 30430 peptide -> KLMA 30430 translocate 1  (cytoplasm)

12931. KLMA_30430 signal peptide recognition
   KLMA 30430 translocate 1 -> KLMA 30430 translocate 2  (cytoplasm)

12932. Biding of KLMA_30430-SRPC-SRC to the translocator SEC61C SRCPC and SRC dissociation
   2 H2O + 2 GTP + KLMA 30430 translocate 2 -> H+ + 2 phosphate + 2 GDP + KLMA 30430 translocate 3  (cytoplasm)

12933. Biding of KLMA_30430-SRPC-SRC to the translocator SEC61C alternative SRCPC and SRC dissociation
   2 H2O + 2 GTP + KLMA 30430 translocate 2 -> H+ + 2 phosphate + 2 GDP + KLMA 30430 translocate 3  (cytoplasm)

12934. KLMA_30435 folding into c
   KLMA 30435 peptide -> KLMA 30435 folding  (cytoplasm)

12935. KLMA_30435 Misfolding
   KLMA 30435 folding -> KLMA 30435 misfolding  (cytoplasm)

12936. KLMA_30435 Misfolding
   KLMA 30435 misfolding -> KLMA 30435 subunit  (cytoplasm)

12937. r_KLMA_30435_subunit_degradation
   552 ATP + 552 H2O + KLMA 30435 subunit -> 552 H+ + 552 ADP + 552 phosphate + 33 L-glycine + 35 L-serine + 23 L-glutamate + 15 L-glutamine + 32 L-aspartate + 30 L-alanine + 19 L-asparagine + 18 L-arginine + 22 L-threonine + 4 L-cysteine + 3 L-tryptophan + 9 L-methionine + 47 L-leucine + 34 L-valine + 33 L-isoleucine + 27 L-lysine + 15 L-proline + 10 L-histidine + 8 L-phenylalanine + 9 L-tyrosine  (cytoplasm)

12938. KLMA_30449 folding into c
   KLMA 30449 peptide -> KLMA 30449 folding  (cytoplasm)

12939. KLMA_30449 Misfolding
   KLMA 30449 folding -> KLMA 30449 misfolding  (cytoplasm)

12940. KLMA_30449 Misfolding
   KLMA 30449 misfolding -> KLMA 30449 subunit  (cytoplasm)

12941. r_KLMA_30449_subunit_degradation
   388 ATP + 388 H2O + KLMA 30449 subunit -> 388 H+ + 388 ADP + 388 phosphate + 19 L-glycine + 24 L-serine + 20 L-glutamate + 9 L-glutamine + 22 L-aspartate + 13 L-alanine + 14 L-asparagine + 12 L-arginine + 21 L-threonine + 2 L-cysteine + 4 L-tryptophan + 7 L-methionine + 32 L-leucine + 19 L-valine + 14 L-isoleucine + 23 L-lysine + 18 L-proline + 4 L-histidine + 13 L-phenylalanine + 10 L-tyrosine  (cytoplasm)

12942. KLMA_30450 folding into c
   KLMA 30450 peptide -> KLMA 30450 folding  (cytoplasm)

12943. KLMA_30450 Misfolding
   KLMA 30450 folding -> KLMA 30450 misfolding  (cytoplasm)

12944. KLMA_30450 Misfolding
   KLMA 30450 misfolding -> KLMA 30450 subunit  (cytoplasm)

12945. r_KLMA_30450_subunit_degradation
   484 ATP + 484 H2O + KLMA 30450 subunit -> 484 H+ + 484 ADP + 484 phosphate + 11 L-glycine + 29 L-serine + 38 L-glutamate + 15 L-glutamine + 17 L-aspartate + 19 L-alanine + 18 L-asparagine + 19 L-arginine + 10 L-threonine + 14 L-cysteine + 9 L-tryptophan + 11 L-methionine + 32 L-leucine + 24 L-valine + 25 L-isoleucine + 31 L-lysine + 7 L-proline + 10 L-histidine + 18 L-phenylalanine + 17 L-tyrosine  (cytoplasm)

12946. KLMA_30456 signal peptide recognition
   KLMA 30456 peptide -> KLMA 30456 translocate 1  (cytoplasm)

12947. KLMA_30456 signal peptide recognition
   KLMA 30456 translocate 1 -> KLMA 30456 translocate 2  (cytoplasm)

12948. Biding of KLMA_30456-SRPC-SRC to the translocator SEC61C SRCPC and SRC dissociation
   2 H2O + 2 GTP + KLMA 30456 translocate 2 -> H+ + 2 phosphate + 2 GDP + KLMA 30456 translocate 3  (cytoplasm)

12949. Biding of KLMA_30456-SRPC-SRC to the translocator SEC61C alternative SRCPC and SRC dissociation
   2 H2O + 2 GTP + KLMA 30456 translocate 2 -> H+ + 2 phosphate + 2 GDP + KLMA 30456 translocate 3  (cytoplasm)

12950. KLMA_30461_Post_translation_PSTA_sec_RAC_complex
   KLMA 30461 peptide -> KLMA 30461 translocate 1  (cytoplasm)

12951. KLMA_30461_Post_translation_PSTA_sec_Ssa1_Ydj1_Snl1_complex
   ATP + H2O + KLMA 30461 translocate 1 -> H+ + ADP + phosphate + KLMA 30461 translocate 2  (cytoplasm)

12952. KLMA_30461_Post_translation_PSTA_sec_SEC61SEC63C_complex
   KLMA 30461 translocate 2 -> KLMA 30461 translocate 3  (cytoplasm)

12953. KLMA_30468_Post_translation_PSTA_sec_RAC_complex
   KLMA 30468 peptide -> KLMA 30468 translocate 1  (cytoplasm)

12954. KLMA_30468_Post_translation_PSTA_sec_Ssa1_Ydj1_Snl1_complex
   ATP + H2O + KLMA 30468 translocate 1 -> H+ + ADP + phosphate + KLMA 30468 translocate 2  (cytoplasm)

12955. KLMA_30468_Post_translation_PSTA_sec_SEC61SEC63C_complex
   KLMA 30468 translocate 2 -> KLMA 30468 translocate 3  (cytoplasm)

12956. KLMA_30477 folding into c
   KLMA 30477 peptide -> KLMA 30477 folding  (cytoplasm)

12957. KLMA_30477 Misfolding
   KLMA 30477 folding -> KLMA 30477 misfolding  (cytoplasm)

12958. KLMA_30477 Misfolding
   KLMA 30477 misfolding -> KLMA 30477 subunit  (cytoplasm)

12959. r_KLMA_30477_subunit_degradation
   611 ATP + 611 H2O + KLMA 30477 subunit -> 611 H+ + 611 ADP + 611 phosphate + 31 L-glycine + 39 L-serine + 26 L-glutamate + 22 L-glutamine + 20 L-aspartate + 42 L-alanine + 35 L-asparagine + 10 L-arginine + 28 L-threonine + 4 L-cysteine + 3 L-tryptophan + 9 L-methionine + 46 L-leucine + 35 L-valine + 39 L-isoleucine + 28 L-lysine + 17 L-proline + 10 L-histidine + 15 L-phenylalanine + 12 L-tyrosine  (cytoplasm)

12960. KLMA_30480_Post_translation_PSTA_sec_RAC_complex
   KLMA 30480 peptide -> KLMA 30480 translocate 1  (cytoplasm)

12961. KLMA_30480_Post_translation_PSTA_sec_Ssa1_Ydj1_Snl1_complex
   ATP + H2O + KLMA 30480 translocate 1 -> H+ + ADP + phosphate + KLMA 30480 translocate 2  (cytoplasm)

12962. KLMA_30480_Post_translation_PSTA_sec_SEC61SEC63C_complex
   KLMA 30480 translocate 2 -> KLMA 30480 translocate 3  (cytoplasm)

12963. KLMA_30485_Post_translation_PSTB_sec_Sgt2_Get4_Get5_complex
   KLMA 30485 peptide -> KLMA 30485 translocate 1  (cytoplasm)

12964. KLMA_30485_Post_translation_PSTB_sec_Get3_complex
   ATP + H2O + KLMA 30485 translocate 1 -> H+ + ADP + phosphate + KLMA 30485 translocate 2  (cytoplasm)

12965. KLMA_30491 folding into c
   KLMA 30491 peptide -> KLMA 30491 folding  (cytoplasm)

12966. KLMA_30491 Misfolding
   KLMA 30491 folding -> KLMA 30491 misfolding  (cytoplasm)

12967. KLMA_30491 Misfolding
   KLMA 30491 misfolding -> KLMA 30491 subunit  (cytoplasm)

12968. r_KLMA_30491_subunit_degradation
   663 ATP + 663 H2O + KLMA 30491 subunit -> 663 H+ + 663 ADP + 663 phosphate + 26 L-glycine + 41 L-serine + 33 L-glutamate + 14 L-glutamine + 39 L-aspartate + 39 L-alanine + 26 L-asparagine + 15 L-arginine + 28 L-threonine + L-cysteine + 4 L-tryptophan + 7 L-methionine + 42 L-leucine + 38 L-valine + 36 L-isoleucine + 48 L-lysine + 17 L-proline + 9 L-histidine + 27 L-phenylalanine + 21 L-tyrosine  (cytoplasm)

12969. KLMA_30497_Post_translation_PSTA_sec_RAC_complex
   KLMA 30497 peptide -> KLMA 30497 translocate 1  (cytoplasm)

12970. KLMA_30497_Post_translation_PSTA_sec_Ssa1_Ydj1_Snl1_complex
   ATP + H2O + KLMA 30497 translocate 1 -> H+ + ADP + phosphate + KLMA 30497 translocate 2  (cytoplasm)

12971. KLMA_30497_Post_translation_PSTA_sec_SEC61SEC63C_complex
   KLMA 30497 translocate 2 -> KLMA 30497 translocate 3  (cytoplasm)

12972. KLMA_30504 folding into c
   KLMA 30504 peptide -> KLMA 30504 folding  (cytoplasm)

12973. KLMA_30504 Misfolding
   KLMA 30504 folding -> KLMA 30504 misfolding  (cytoplasm)

12974. KLMA_30504 Misfolding
   KLMA 30504 misfolding -> KLMA 30504 subunit  (cytoplasm)

12975. r_KLMA_30504_subunit_degradation
   392 ATP + 392 H2O + KLMA 30504 subunit -> 392 H+ + 392 ADP + 392 phosphate + 18 L-glycine + 20 L-serine + 14 L-glutamate + 9 L-glutamine + 26 L-aspartate + 14 L-alanine + 12 L-asparagine + 10 L-arginine + 16 L-threonine + 6 L-cysteine + 3 L-tryptophan + 6 L-methionine + 38 L-leucine + 27 L-valine + 15 L-isoleucine + 23 L-lysine + 12 L-proline + 5 L-histidine + 17 L-phenylalanine + 12 L-tyrosine  (cytoplasm)

12976. KLMA_30505 signal peptide recognition
   KLMA 30505 peptide -> KLMA 30505 translocate 1  (cytoplasm)

12977. KLMA_30505 signal peptide recognition
   KLMA 30505 translocate 1 -> KLMA 30505 translocate 2  (cytoplasm)

12978. Biding of KLMA_30505-SRPC-SRC to the translocator SEC61C SRCPC and SRC dissociation
   2 H2O + 2 GTP + KLMA 30505 translocate 2 -> H+ + 2 phosphate + 2 GDP + KLMA 30505 translocate 3  (cytoplasm)

12979. Biding of KLMA_30505-SRPC-SRC to the translocator SEC61C alternative SRCPC and SRC dissociation
   2 H2O + 2 GTP + KLMA 30505 translocate 2 -> H+ + 2 phosphate + 2 GDP + KLMA 30505 translocate 3  (cytoplasm)